Biotin metabolism in Erysipelatoclostridium sp. An173
Subsystem of 1965571.0 (lanl/friendlyNets), a genome-scale metabolic model of Erysipelatoclostridium sp. An173. It holds 4 reactions and 1 gene.
The model file names no subsystems; reactions are grouped by the subsystem or pathway that their identifiers have in BiGG, VMH, KEGG or MetaCyc, so a group may be only a fragment of its pathway.

reaction | equation | compartment | EC | gene rule | PMID
rxn00792_c0: Biotin:CoA ligase (AMP-forming) | BIOT + ATP => PPi + Biotinyl-5-AMP | cytosol | 6.2.1.11, 6.3.4.10, 6.3.4.11 | WP_087298796.1 | -
rxn06864_c0: Biotinyl-5'-AMP:apo-[carboxylase] ligase (AMP-forming) | Biotinyl-5-AMP + Apo-[carboxylase] <=> AMP + H+ + Holo-[carboxylase] | cytosol | 6.3.4.10, 6.3.4.11, 6.3.4.15 | WP_087298796.1 | -
rxn02312_c0: S-Adenosyl-L-methionine:8-amino-7-oxononanoate aminotransferase | 8-Amino-7-oxononanoate + S-Adenosyl-L-methionine => 7-8-Diaminononanoate + S-Adenosyl-4-methylthio-2-oxobutanoate | cytosol | 2.6.1.62 | - | -
rxn02277_c0: 7,8-Diaminononanoate:carbon-dioxide cyclo-ligase | ATP + CO2 + 7-8-Diaminononanoate => ADP + Phosphate + 3 H+ + Dethiobiotin | cytosol | 6.3.3.3 | - | -